Bacterial chemotaxis - Novosphingobium sp. BL-52-GroH
KEGG pathway novb02030
Organism: Novosphingobium sp. BL-52-GroH (Prokaryotes > Bacteria > Alphaproteobacteria > Novosphingobium)
The steps and any description are KEGG's general ones. This genome's genes are matched to them by orthology.
Only part of this genome's gene assignments is listed here.
Class: Cellular Processes > Cell motility

Interactions and regulation (reference wiring, genes placed by orthology):
  ACFFDA_20135 [fliM] acts indirectly on motA/ACFFDA_20010 [motA].

Genes:
  ACFFDA_20135: FliM/FliN family flagellar motor switch protein [K02416]
  ACFFDA_20010: MotA/TolQ/ExbB proton channel family protein [K02556]
  motA (ACFFDA_20070): flagellar motor stator protein MotA [K02556]
  motA (ACFFDA_23130): flagellar motor stator protein MotA [K02556]
  ACFFDA_11005: chemotaxis protein CheW [K03408]
